# Thiamine metabolism - Streptococcus pyogenes Alab49 (serotype M53)
KEGG pathway stz00730
Organism: Streptococcus pyogenes Alab49 (serotype M53) (Prokaryotes > Bacteria > Bacilli > Streptococcus)
Projected from a reference pathway through KEGG orthologs, so not all of it need apply to this organism.
Class: Metabolism > Metabolism of cofactors and vitamins

Reactions
- Adenylyl-[sulfur-carrier protein] => Thiocarboxy-[sulfur-carrier protein]. [Enzyme]-S-sulfanylcysteine + Adenylyl-[sulfur-carrier protein] + Reduced acceptor <=> AMP + Thiocarboxy-[sulfur-carrier protein] + [Enzyme]-cysteine + Acceptor (R07461, EC 2.8.1.4). Catalysed by tRNA uracil 4-sulfurtransferase: thiI (SPYALAB49_000660).
- Thiamin monophosphate => Thiamine. Thiamin monophosphate + H2O <=> Thiamine + Orthophosphate (R02135, EC 3.1.3.100). Catalysed by ribosome biogenesis GTPase / thiamine phosphate phosphatase: rsgA (SPYALAB49_000256).
- Thiamine => Thiamin diphosphate. ATP + Thiamine <=> AMP + Thiamin diphosphate (R00619, EC 2.7.6.2). Catalysed by thiamine pyrophosphokinase: SPYALAB49_000258.
- Thiamin diphosphate => Thiamin monophosphate. Thiamin diphosphate + H2O <=> Thiamin monophosphate + Orthophosphate (R00615, EC 3.6.1.-). Catalysed by ribosome biogenesis GTPase / thiamine phosphate phosphatase: rsgA.
- Thiamin diphosphate => Thiamin triphosphate. Thiamin diphosphate + ADP <=> Thiamin triphosphate + AMP (R11319, EC 2.7.4.3). Catalysed by adenylate kinase: adk (SPYALAB49_000094).
- [Enzyme]-cysteine + L-Cysteine => [Enzyme]-S-sulfanylcysteine. [Enzyme]-cysteine + L-Cysteine <=> [Enzyme]-S-sulfanylcysteine + L-Alanine (R07460, EC 2.8.1.7). Catalysed by cysteine desulfurase: SPYALAB49_000659, SPYALAB49_000843.
